Arginine and proline metabolism in an organism or community that the file does not name
Subsystem of SRR9274592.asm1 (Gibbons-Lab/2021_microbiome_course_data), a genome-scale metabolic model of an organism or community that the file does not name. It holds 32 reactions and 20 genes.
The model file names no subsystems; reactions are grouped by the subsystem or pathway that their identifiers have in BiGG, VMH, KEGG or MetaCyc, so a group may be only a fragment of its pathway.

1. 4-aminobutyrate transaminase, EC 2.6.1.19
   4-Aminobutanoate + 2-Oxoglutarate → L-Glutamate + Succinic semialdehyde  (cytosol)
   Genes: k141_60_39

2. N-acetylglutamate synthase, EC 2.3.1.1
   Acetyl-CoA + L-Glutamate → N-Acetyl-L-glutamate + CoA + H+  (cytosol)

3. Acetylglutamate kinase, EC 2.7.2.8
   N-Acetyl-L-glutamate + ATP → N-Acetyl-L-glutamyl 5-phosphate + ADP  (cytosol)
   Genes: k141_88_17

4. N-acetyl-g-glutamyl-phosphate reductase, EC 1.2.1.38
   N-Acetyl-L-glutamate 5-semialdehyde + NADP+ + Phosphate ⇌ N-Acetyl-L-glutamyl 5-phosphate + H+ + NADPH  (cytosol)
   Genes: k141_60_38

5. Acetylornithine transaminase, EC 2.6.1.11
   N2-Acetyl-L-ornithine + 2-Oxoglutarate ⇌ N-Acetyl-L-glutamate 5-semialdehyde + L-Glutamate  (cytosol)
   Genes: k141_60_39

6. N-acetylornithine deacetylase
   N-Acetyl-L-glutamate 5-semialdehyde + H2O → Acetate + L-Glutamate 5-semialdehyde  (cytosol)
   Genes: k141_88_177

7. L-glutamate 5-semialdehyde dehydratase (spontaneous)
   L-Glutamate 5-semialdehyde → 1-Pyrroline-5-carboxylate + H2O + H+  (cytosol)
   Genes: none (spontaneous)

8. Pyrroline-5-carboxylate reductase, EC 1.5.1.2
   1-Pyrroline-5-carboxylate + 2 H+ + NADPH → NADP+ + L-Proline  (cytosol)
   Genes: k141_37_97 or k141_60_40

9. Pyrroline-5-carboxylate reductase(nadh), EC 1.5.1.2, 1.5.99.8
   1-Pyrroline-5-carboxylate + 2 H+ + NADH → NAD+ + L-Proline  (cytosol)
   Genes: k141_37_97 or k141_60_40

10. Ornithine transaminase, EC 2.6.1.13
   2-Oxoglutarate + Ornithine ⇌ L-Glutamate 5-semialdehyde + L-Glutamate  (cytosol)
   Genes: k141_60_39

11. Glutamate 5-kinase, EC 2.7.2.11
   ATP + L-Glutamate → ADP + L-Glutamate 5-phosphate  (cytosol)
   Genes: k141_60_83 or k141_60_84

12. Glutamate-5-semialdehyde dehydrogenase, EC 1.2.1.41
   L-Glutamate 5-phosphate + H+ + NADPH → L-Glutamate 5-semialdehyde + NADP+ + Phosphate  (cytosol)
   Genes: k141_60_84

13. Glutamate 5 semialdehyde dehydrogenase, EC 1.2.1.41
   L-Glutamate 5-phosphate + H+ + NADH → L-Glutamate 5-semialdehyde + NAD+ + Phosphate  (cytosol)
   Genes: k141_60_84

14. Acetylornithine deacetylase, EC 3.5.1.14, 3.5.1.16
   N2-Acetyl-L-ornithine + H2O → Acetate + Ornithine  (cytosol)
   Genes: k141_88_177

15. Ornithine carbamoyltransferase, EC 2.1.3.3
   Carbamoyl phosphate + Ornithine ⇌ L-Citrulline + H+ + Phosphate  (cytosol)
   Genes: k141_60_85

16. Argininosuccinate synthase, EC 6.3.4.5
   L-Aspartate + ATP + L-Citrulline → AMP + N(omega)-(L-Arginino)succinate + H+ + Diphosphate  (cytosol)
   Genes: k141_60_37 or k141_60_69

17. Argininosuccinate lyase, EC 4.3.2.1
   N(omega)-(L-Arginino)succinate ⇌ L-Arginine + Fumarate  (cytosol)
   Genes: k141_60_69

18. Arginine decarboxylase, EC 4.1.1.19
   L-Arginine + H+ → Agmatine + CO2  (cytosol)
   Genes: k141_88_16

19. L Arginine pyruvate transaminase, EC 2.6.1.84
   L-Arginine + Pyruvate ⇌ 2-Oxoarginine + L-Alanine  (cytosol)
   Genes: k141_57_8

20. Aminopeptidase (pro-gly)
   H2O + L-Prolinylglycine → Glycine + L-Proline  (cytosol)
   Genes: k141_146_55 or k141_31_45

21. Arginine decarboxylase, EC 4.1.1.19
   L-Arginine + H+ → Agmatine + CO2  (periplasm)
   Genes: k141_88_16

22. Carbamoyl-phosphate synthase (glutamine-hydrolysing), EC 6.3.5.5
   2 ATP + L-Glutamine + H2O + Bicarbonate → 2 ADP + Carbamoyl phosphate + L-Glutamate + 2 H+ + Phosphate  (cytosol)
   Genes: k141_95_46 or k141_95_47 or (k141_25_6 and k141_95_47) or (k141_95_46 and k141_95_47)

23. L hydroxyproline reductase  NAD, EC 1.5.1.12, 1.5.1.2
   L 1 Pyrroline 3 hydroxy 5 carboxylate + 2 H+ + NADH → Trans 4 Hydroxy L proline + NAD+  (cytosol)
   Genes: k141_37_97

24. L hydroxyproline reductase  NADP, EC 1.5.1.12, 1.5.1.2
   L 1 Pyrroline 3 hydroxy 5 carboxylate + 2 H+ + NADPH ⇌ Trans 4 Hydroxy L proline + NADP+  (cytosol)
   Genes: k141_37_97

25. 5-methylthioribose kinase, EC 2.7.1.100
   5-Methylthio-D-ribose + ATP → 5-Methylthio-5-deoxy-D-ribose 1-phosphate + ADP + H+  (cytosol)

26. 5-methylthioribose-1-phosphate isomerase, EC 5.3.1.23
   5-Methylthio-5-deoxy-D-ribose 1-phosphate ⇌ 5-Methylthio-5-deoxy-D-ribulose 1-phosphate  (cytosol)

27. 5-Methylthio-5-deoxy-D-ribulose 1-phosphate dehydratase, EC 4.2.1.109
   5-Methylthio-5-deoxy-D-ribulose 1-phosphate → 2,3-diketo-5-methylthio-1-phosphopentane + H2O  (cytosol)

28. L-1-pyrroline-3-hydroxy-5-carboxylate dehydrogenase, EC 1.2.1.88, 1.5.1.12
   L 1 Pyrroline 3 hydroxy 5 carboxylate + 2 H2O + NAD+ → L erythro 4 Hydroxyglutamate + H+ + NADH  (cytosol)

29. L erythro 4 Hydroxyglutamate2 oxoglutarate aminotransferase, EC 2.6.1.23
   2-Oxoglutarate + L erythro 4 Hydroxyglutamate → 4 Hydroxy 2 oxoglutarate + L-Glutamate  (cytosol)
   Genes: k141_20_47 or k141_44_11

30. Putrescine Transaminase, EC 2.6.1.29, 2.6.1.82
   2-Oxoglutarate + Putrescine → 4-Aminobutanal + L-Glutamate  (cytosol)
   Genes: k141_60_39

31. PY5CCR
   L 1 Pyrroline 3 hydroxy 5 carboxylate + NADH + 2 H+ → Trans 4 Hydroxy L proline + NAD+  (cytosol)
   Genes: k141_37_97

32. PY5CCR2
   L 1 Pyrroline 3 hydroxy 5 carboxylate + NADPH + 2 H+ → Trans 4 Hydroxy L proline + NADP+  (cytosol)
   Genes: k141_37_97